One subsystem of AGORA2 Staphylococcus epidermidis VCU125, a genome-scale metabolic model of Staphylococcus epidermidis VCU125, version 2.01: 25 reactions and 12 genes.

- chorismate => 4-hydroxybenzoate + Pyruvate in the cytosol. Chorismate pyruvate lyase (EC 4.1.3.40), no gene assigned.
- 4-hydroxybenzoate + all-trans-Octaprenyl diphosphate => 3-Octaprenyl-4-hydroxybenzoate + Diphosphate in the cytosol. Hydroxybenzoate octaprenyltransferase (EC 2.5.1.39), no gene assigned.
- 3-Octaprenyl-4-hydroxybenzoate + proton => 2-Octaprenylphenol + Carbon dioxide in the cytosol. Octaprenyl-hydroxybenzoate decarboxylase (EC 4.1.1.-), no gene assigned.
- 2-Octaprenylphenol + 2 ATP + 3 Water + Nicotinamide adenine dinucleotide => 2-Octaprenyl-6-hydroxyphenol + 2 ADP + 3 proton + Nicotinamide adenine dinucleotide - reduced + 2 hydrogenphosphate in the cytosol. 2-Octaprenylphenol hydroxylase (anaerobic), no gene assigned.
- 2-Octaprenyl-6-hydroxyphenol + S-Adenosyl-L-methionine => 2-Octaprenyl-6-methoxyphenol + S-Adenosyl-L-homocysteine + proton in the cytosol. 2-octaprenyl-6-hydroxyphenol methylase (EC 2.1.1.222, 2.1.1.64), no gene assigned.
- 2-Octaprenyl-6-methoxyphenol + 2 ATP + 3 Water + Nicotinamide adenine dinucleotide => 2-Octaprenyl-6-methoxy-1,4-benzoquinol + 2 ADP + 3 proton + Nicotinamide adenine dinucleotide - reduced + 2 hydrogenphosphate in the cytosol. 2-octaprenyl-6-methoxyphenol hydroxylase (anaerobic) (EC 1.14.13.-), no gene assigned.
- 2-Octaprenyl-6-methoxy-1,4-benzoquinol + S-Adenosyl-L-methionine => 2-Octaprenyl-3-methyl-6-methoxy- 1,4-benzoquinol + S-Adenosyl-L-homocysteine + proton in the cytosol. 2-Octaprenyl-6-methoxy-benzoquinol methylase (EC 2.1.1.201), no gene assigned.
- 2-Octaprenyl-3-methyl-6-methoxy- 1,4-benzoquinol + 2 ATP + 3 Water + Nicotinamide adenine dinucleotide => 2-Octaprenyl-3-methyl-5-hydroxy-6-methoxy-1,4-benzoquinol + 2 ADP + 3 proton + Nicotinamide adenine dinucleotide - reduced + 2 hydrogenphosphate in the cytosol. 2-Octaprenyl-3-methyl-6-methoxy-1,4-benzoquinol hydroxylase (anaerobic) (EC 1.14.13.-), no gene assigned.
- 2-Octaprenyl-3-methyl-5-hydroxy-6-methoxy-1,4-benzoquinol + S-Adenosyl-L-methionine => S-Adenosyl-L-homocysteine + proton + Ubiquinol-8 in the cytosol. 3-Dimethylubiquinonol 3-methyltransferase (EC 2.1.1.64), no gene assigned.
- S-Adenosyl-L-homocysteine + Menaquinol 7 + Nicotinamide adenine dinucleotide phosphate => 2-Demethylmenaquinone 7 + S-Adenosyl-L-methionine + Nicotinamide adenine dinucleotide phosphate - reduced in the cytosol. S-adenosylmethione,2-demthylmenaquinone methyltransferase (menaquinone 7), no gene assigned.
- 2-Demethylmenaquinone 7 + Carbon dioxide + Nicotinamide adenine dinucleotide - reduced + Diphosphate => 1,4-Dihydroxy-2-naphthoate + all-trans-Heptaprenyl diphosphate + Nicotinamide adenine dinucleotide in the cytosol. 1,4-dihydroxy-2-naphthoate polyprenyltransferase (EC 2.5.1.74), no gene assigned.
- 1,4-Dihydroxy-2-naphthoate + Phytyl diphosphate <=> Carbon dioxide + Demethylphylloquinone + proton + Diphosphate in the cytosol. 1,4-dihydroxy-2-naphthoate octaprenyltransferase (EC 2.5.1.74), encoded by EQW00_RS08930.
- 1,4-Dihydroxy-2-naphthoate + all-trans-Octaprenyl diphosphate => 2-Demethylmenaquinone 8 + Carbon dioxide + proton + Diphosphate in the cytosol. 1,4-dihydroxy-2-naphthoate octaprenyltransferase, encoded by 904341.3.1699.peg.
- 2-Demethylmenaquinone 8 + S-Adenosyl-L-methionine <=> S-Adenosyl-L-homocysteine + proton + Menaquinone 8 in the cytosol. S-adenosylmethione:2-demthylmenaquinone methyltransferase (menaquinone 8), encoded by 904341.3.1778.peg.
- 1,4-Dihydroxy-2-naphthoate + proton + all-trans-Octaprenyl diphosphate => 2-Demethylmenaquinol 8 + Carbon dioxide + Diphosphate in the cytosol. 1,4-dihydroxy-2-naphthoate octaprenyltransferase (EC 2.5.1.74), encoded by EQW00_RS08930.
- 2-Demethylmenaquinol 8 + S-Adenosyl-L-methionine => S-Adenosyl-L-homocysteine + proton + Menaquinol 8 in the cytosol. S-adenosylmethione:2-demthylmenaquinole methyltransferase (menaquinone 8) (EC 2.1.1.163), no gene assigned.
- 2-Oxoglutarate + proton + Isochorismate <=> 2-Succinyl-6-hydroxy-2,4-cyclohexadiene-1-carboxylate + Carbon dioxide + Pyruvate in the cytosol. 2 succinyl 6 hydroxy 2 4 cyclohexadiene 1 carboxylate synthase (EC 4.2.99.20, 2.2.1.9), no gene assigned.
- 2-Succinyl-6-hydroxy-2,4-cyclohexadiene-1-carboxylate => Water + o-Succinylbenzoate in the cytosol. O-succinylbenzoate-CoA synthase (EC 4.2.1.-), encoded by 904341.3.1489.peg.
- ATP + Coenzyme A + o-Succinylbenzoate => AMP + Diphosphate + O-Succinylbenzoyl-CoA in the cytosol. o-succinylbenzoate-CoA ligase (EC 6.2.1.26), encoded by 904341.3.1488.peg.
- proton + O-Succinylbenzoyl-CoA => 1,4-Dihydroxy-2-naphthoyl-CoA + Water in the cytosol. 1,4-dihydroxy-2-naphthoyl-CoA synthase, encoded by SEVCU125_RS02715.
- 1,4-Dihydroxy-2-naphthoyl-CoA + Water => Coenzyme A + 1,4-Dihydroxy-2-naphthoate + proton in the cytosol. 1,4-dihydroxy-2-naphthoyl-CoA hydrolase, encoded by 904341.3.997.peg.
- O-Succinylbenzoyl-CoA => Coenzyme A + 1,4-Dihydroxy-2-naphthoate in the cytosol. naphthoate synthase (EC 4.1.3.36), encoded by 904341.3.1703.peg.
- chorismate <=> Isochorismate in the cytosol. isochorismate synthase (EC 5.4.99.6), encoded by 904341.3.1700.peg.
- 2-Oxoglutarate + proton + Isochorismate => 2-Succinyl-5-enolpyruvyl-6-hydroxy-3-cyclohexene-1-carboxylate + Carbon dioxide in the cytosol. 2-succinyl-5-enolpyruvyl-6-hydroxy-3-cyclohexene-1-carboxylic-acid synthase (EC 2.2.1.9), encoded by 904341.3.1701.peg.
- 2-Succinyl-5-enolpyruvyl-6-hydroxy-3-cyclohexene-1-carboxylate => 2-Succinyl-6-hydroxy-2,4-cyclohexadiene-1-carboxylate + Pyruvate in the cytosol. 2-succinyl-6-hydroxy-2,4-cyclohexadiene-1-carboxylate synthase (EC 4.2.99.20), encoded by 904341.3.1071.peg or 904341.3.1702.peg.

Subsystem: Ubiquinone and other terpenoid-quinone biosynthesis